One subsystem of AGORA 1.03 Ruminococcus gnavus ATCC 29149, a genome-scale metabolic model of Ruminococcus gnavus ATCC 29149: 16 reactions and 15 genes.

1. arabinose-5-phosphate isomerase, EC 5.3.1.13
   D-ribulose 5-phosphate(2-) <-> D-Arabinose 5-phosphate  (cytosol)

2. L-arabinitol:NADP oxidoreductase
   L-arabinitol + NADP+ <-> L-arabinose + H+ + NADPH  (cytosol)
   Genes: 411470.6.peg.534

3. L-arabinose isomerase, EC 5.3.1.4, 5.3.1.5
   L-arabinose <-> L-Ribulose  (cytosol)

4. altronate hydrolase, EC 4.2.1.7
   D-Altronate -> 2-Dehydro-3-deoxy-D-gluconate + H2O  (cytosol)
   Genes: 411470.6.peg.358

5. 2-dehydro-3-deoxygluconokinase, EC 2.7.1.178, 2.7.1.45
   2-Dehydro-3-deoxy-D-gluconate + ATP -> 2-Dehydro-3-deoxy-D-gluconate 6-phosphate + ADP + H+  (cytosol)
   Genes: 411470.6.peg.2410 or 411470.6.peg.910

6. glucuronate isomerase (D-glucuronate), EC 5.3.1.12
   D-glucuronate <-> D-Fructuronate  (cytosol)
   Genes: 411470.6.peg.3277 or 411470.6.peg.357 or 411470.6.peg.907

7. Mannonate oxidoreductase, EC 1.1.1.57
   D-Mannonate + NAD+ <-> D-Fructuronate + H+ + NADH  (cytosol)
   Genes: 411470.6.peg.906

8. glucuronate isomerase (D-galacturonate), EC 5.3.1.12
   D-Galacturonate <-> D-Tagaturonate  (cytosol)
   Genes: 411470.6.peg.3277 or 411470.6.peg.357 or 411470.6.peg.907

9. tagaturonate reductase, EC 1.1.1.58
   D-Altronate + NAD+ <-> H+ + NADH + D-Tagaturonate  (cytosol)
   Genes: 411470.6.peg.359

10. D-mannonate hydrolyase, EC 4.2.1.8
   D-Mannonate -> 2-Dehydro-3-deoxy-D-gluconate + H2O  (cytosol)
   Genes: 411470.6.peg.1729 or 411470.6.peg.905

11. L-ribulose-5-phosphate 3-epimerase
   L-Ribulose 5-phosphate <-> L-Xylulose 5-phosphate  (cytosol)
   Genes: 411470.6.peg.3024

12. L-ribulose-phosphate 4-epimerase, EC 5.1.3.4
   L-Ribulose 5-phosphate <-> D-xylulose 5-phosphate(2-)  (cytosol)
   Genes: 411470.6.peg.2211

13. Rhamnulokinase
   ATP + L-xylulose <-> ADP + H+ + L-Xylulose 1-phosphate  (cytosol)
   Genes: 411470.6.peg.868

14. xylose isomerase, EC 5.3.1.5
   aldehydo-D-xylose <-> D-xylulose  (cytosol)

15. 3-Dehydro-L-gulonate:NAD+ 2-oxidoreductase
   3-dehydro-L-gulonate + NADP+ <-> (4R,5S)-4,5,6-trihydroxy-2,3-dioxohexanoate + H+ + NADPH  (cytosol)
   Genes: 411470.6.peg.1724

16. 2,3 dioxo-L-gulonate reductase, EC 1.1.1.130
   (4R,5S)-4,5,6-trihydroxy-2,3-dioxohexanoate + H+ + NADH -> 3-dehydro-L-gulonate + NAD+  (cytosol)
   Genes: 411470.6.peg.1724

Genes: 411470.6.peg.1724, 411470.6.peg.534, 411470.6.peg.358, 411470.6.peg.2410, 411470.6.peg.910, 411470.6.peg.3277, 411470.6.peg.357, 411470.6.peg.907, 411470.6.peg.906, 411470.6.peg.1729, 411470.6.peg.905, 411470.6.peg.3024, 411470.6.peg.2211, 411470.6.peg.868, 411470.6.peg.359

Subsystem: Pentose and glucuronate interconversions